One subsystem of Limosilactobacillus_vaginalis_MAG_01__testmultiplegenomes.RAST.fbamodel (TheMEMOLab/SalmonMicrobialGenomeAtlas_SMGA), a genome-scale metabolic model of Limosilactobacillus vaginalis: 7 reactions and 6 genes.
The model file names no subsystems; reactions are grouped by the subsystem or pathway that their identifiers have in BiGG, VMH, KEGG or MetaCyc, so a group may be only a fragment of its pathway.

1. UDP-N-acetylmuramate:NADP+ oxidoreductase, EC 1.1.1.158, 1.3.1.98
   NADP + UDP-MurNAc ⇌ NADPH + H+ + UDP-N-acetylglucosamine enolpyruvate  (cytosol_0)
   Genes: Limosilactobacillus_vaginalis_MAG_01__testmultiplegenomes.RAST.CDS.500

2. Acetyl-CoA:D-glucosamine-1-phosphate N-acetyltransferase, EC 2.3.1.157
   Acetyl-CoA + D-Glucosamine1-phosphate → CoA + H+ + N-Acetyl-D-glucosamine1-phosphate  (cytosol_0)
   Genes: Limosilactobacillus_vaginalis_MAG_01__testmultiplegenomes.RAST.CDS.582 and Limosilactobacillus_vaginalis_MAG_01__testmultiplegenomes.RAST.CDS.582

3. UTP:N-acetyl-alpha-D-glucosamine-1-phosphate uridylyltransferase, EC 2.7.7.23
   UTP + N-Acetyl-D-glucosamine1-phosphate → PPi + UDP-N-acetylglucosamine  (cytosol_0)
   Genes: Limosilactobacillus_vaginalis_MAG_01__testmultiplegenomes.RAST.CDS.582 and Limosilactobacillus_vaginalis_MAG_01__testmultiplegenomes.RAST.CDS.582

4. UDP-N-acetyl-D-glucosamine 2-epimerase, EC 3.2.1.183, 5.1.3.14
   H2O + UDP-N-acetylglucosamine → UDP + N-Acetyl-D-mannosamine  (cytosol_0)
   Genes: Limosilactobacillus_vaginalis_MAG_01__testmultiplegenomes.RAST.CDS.23

5. UDP-N-acetyl-D-glucosamine 2-epimerase, EC 5.1.3.14
   UDP-N-acetylglucosamine ⇌ UDP-N-acetyl-D-mannosamine  (cytosol_0)
   Genes: Limosilactobacillus_vaginalis_MAG_01__testmultiplegenomes.RAST.CDS.23

6. Phosphoenolpyruvate UDP N acetyl D glucosamine 1 carboxyvinyl transferase, EC 2.5.1.7
   UDP-N-acetylglucosamine + Phosphoenolpyruvate → Phosphate + UDP-N-acetylglucosamine enolpyruvate  (cytosol_0)
   Genes: Limosilactobacillus_vaginalis_MAG_01__testmultiplegenomes.RAST.CDS.224

7. D-Glucosamine 1-phosphate 1,6-phosphomutase, EC 5.4.2.10
   D-Glucosamine1-phosphate ⇌ D-Glucosamine phosphate  (cytosol_0)
   Genes: Limosilactobacillus_vaginalis_MAG_01__testmultiplegenomes.RAST.CDS.804 or Limosilactobacillus_vaginalis_MAG_01__testmultiplegenomes.RAST.CDS.504

Genes: Limosilactobacillus_vaginalis_MAG_01__testmultiplegenomes.RAST.CDS.23, Limosilactobacillus_vaginalis_MAG_01__testmultiplegenomes.RAST.CDS.500, Limosilactobacillus_vaginalis_MAG_01__testmultiplegenomes.RAST.CDS.224, Limosilactobacillus_vaginalis_MAG_01__testmultiplegenomes.RAST.CDS.582, Limosilactobacillus_vaginalis_MAG_01__testmultiplegenomes.RAST.CDS.804, Limosilactobacillus_vaginalis_MAG_01__testmultiplegenomes.RAST.CDS.504

Subsystem: Amino sugar and nucleotide sugar metabolism